A KEGG organism pathway
Organism: Sulfurospirillum diekertiae ACSTCE (Prokaryotes > Bacteria > Campylobacterota > Sulfurospirillum)
Projected from a reference pathway through KEGG orthologs, so not all of it need apply to this organism.
Only part of this genome's gene assignments is listed here.

Reaction sequence 1 (genes listed for only part of it)
(1) CO2 + D-Ribulose 1,5-bisphosphate => 3-Phospho-D-glycerate. Reaction R00024.
(2) 3-Phospho-D-glycerate => 3-Phospho-D-glyceroyl phosphate. ATP + 3-Phospho-D-glycerate <=> ADP + 3-Phospho-D-glyceroyl phosphate (R01512, EC 2.7.2.3). Catalysed by phosphoglycerate kinase: FA592_09715.
(3) 3-Phospho-D-glyceroyl phosphate => D-Glyceraldehyde 3-phosphate. D-Glyceraldehyde 3-phosphate + Orthophosphate + NAD+ <=> 3-Phospho-D-glyceroyl phosphate + NADH + H+ (R01061, EC 1.2.1.12). Catalysed by glyceraldehyde 3-phosphate dehydrogenase (phosphorylating): gap (FA592_09710).
(4) D-Glyceraldehyde 3-phosphate <=> Glycerone phosphate (R01015, EC 5.3.1.1). Catalysed by triosephosphate isomerase (TIM): FA592_09720.
(5) D-Glyceraldehyde 3-phosphate + Glycerone phosphate => D-Fructose 1,6-bisphosphate. D-Fructose 1,6-bisphosphate <=> Glycerone phosphate + D-Glyceraldehyde 3-phosphate (R01068, EC 4.1.2.13). Catalysed by fructose-bisphosphate aldolase, class II: fbaA (FA592_01020).
(6) D-Fructose 1,6-bisphosphate => D-Fructose 6-phosphate. D-Fructose 1,6-bisphosphate + H2O <=> D-Fructose 6-phosphate + Orthophosphate (R00762, EC 3.1.3.11). Catalysed by fructose-1,6-bisphosphatase I: FA592_11080.
(7) D-Fructose 6-phosphate + D-Glyceraldehyde 3-phosphate <=> D-Erythrose 4-phosphate + D-Xylulose 5-phosphate (R01067, EC 2.2.1.1). Catalysed by transketolase: tkt (FA592_04705).
(8) D-Erythrose 4-phosphate + Glycerone phosphate => Sedoheptulose 1,7-bisphosphate. Sedoheptulose 1,7-bisphosphate <=> Glycerone phosphate + D-Erythrose 4-phosphate (R01829, EC 4.1.2.13). Catalysed by fructose-bisphosphate aldolase, class II: fbaA.
(9) From the product of step 7: D-Erythrose 4-phosphate + D-Fructose 6-phosphate => Sedoheptulose 7-phosphate + D-Glyceraldehyde 3-phosphate. Reaction R08575.
(10) From the product of step 8: Sedoheptulose 1,7-bisphosphate => Sedoheptulose 7-phosphate. Reaction R01845.
(11) Sedoheptulose 7-phosphate + D-Glyceraldehyde 3-phosphate <=> D-Ribose 5-phosphate + D-Xylulose 5-phosphate (R01641, EC 2.2.1.1). Catalysed by transketolase: tkt.
(12) D-Ribose 5-phosphate <=> D-Ribulose 5-phosphate (R01056, EC 5.3.1.6). Catalysed by ribose 5-phosphate isomerase B: rpiB (FA592_11860).
(13) From the product of step 11: D-Xylulose 5-phosphate => D-Ribulose 5-phosphate. D-Ribulose 5-phosphate <=> D-Xylulose 5-phosphate (R01529, EC 5.1.3.1). Catalysed by ribulose-phosphate 3-epimerase: rpe (FA592_02460).
(14) D-Ribulose 5-phosphate => D-Ribulose 1,5-bisphosphate. Reaction R01523.

Further reactions
Oxaloacetate => (S)-Malate. (S)-Malate + NAD+ <=> Oxaloacetate + NADH + H+ (R00342, EC 1.1.1.37). Catalysed by malate dehydrogenase: mdh (FA592_13345).
Oxaloacetate => Phosphoenolpyruvate. ATP + Oxaloacetate <=> ADP + Phosphoenolpyruvate + CO2 (R00341, EC 4.1.1.49). Catalysed by phosphoenolpyruvate carboxykinase (ATP): pckA (FA592_10665).
(S)-Malate <=> Pyruvate + CO2. (S)-Malate + NADP+ <=> Pyruvate + CO2 + NADPH + H+ (R00216, EC 1.1.1.40). Catalysed by malate dehydrogenase (oxaloacetate-decarboxylating)(NADP+): FA592_06695.

The pathway described above: Carbon fixation in photosynthetic organisms - Sulfurospirillum diekertiae ACSTCE
KEGG pathway sult00710
Class: Metabolism > Energy metabolism
